One subsystem of AGORA2 Salmonella enterica subsp enterica serovar Typhimurium str D23580, a genome-scale metabolic model of Salmonella enterica subsp enterica serovar Typhimurium str D23580, version 2.01: 19 reactions and 29 genes.

reaction | equation | compartment | EC | gene rule | PMID
L-aspartate oxidase | L-aspartate + H2O + O2 => Hydrogen peroxide + Ammonium + Oxaloacetate | cytosol | 1.4.3.16 | WP_000989177.1 or STMMW_RS13760 | -
L-aspartate oxidase | L-aspartate + Fumarate => H+ + Iminoaspartate + Succinate | cytosol | 1.4.3.16 | - | -
quinolinate synthase | Dihydroxyacetone phosphate + Iminoaspartate => 2 H2O + phosphate + quinolinate(2-) | cytosol | 4.1.99.- | 568708.3.826.peg | -
Nicotinate-Nucleotide Diphosphorylase (Carboxylating) | 2 H+ + 5-Phospho-alpha-D-ribose 1-diphosphate + quinolinate(2-) => CO2 + Nicotinate D-ribonucleotide + Diphosphate | cytosol | 2.4.2.19 | 568708.3.154.peg | -
Nicotinate-Nucleotide Adenylyltransferase | ATP + H+ + Nicotinate D-ribonucleotide => Deamino-NAD+ + Diphosphate | cytosol | 2.7.7.1, 2.7.7.18 | 568708.3.723.peg | -
NAD synthase (nh3) | ATP + Deamino-NAD+ + Ammonium => AMP + H+ + NAD+ + Diphosphate | cytosol | 6.3.1.5, 6.3.5.1 | 568708.3.1381.peg | -
NAD Synthase (Glutamine-Hydrolysing) | ATP + Deamino-NAD+ + L-glutamine + H2O => AMP + L-glutamate + H+ + NAD+ + Diphosphate | cytosol | 6.3.5.1 | WP_000970045.1 | -
Nicotinate-nucleotide dimethylbenzimidazole phosphoribosyltransferase | 5,6-Dimethylbenzimidazole + Nicotinate D-ribonucleotide => N1-(5-Phospho-alpha-D-ribosyl)-5,6-dimethylbenzimidazole + H+ + Nicotinate | cytosol | 2.4.2.21 | WP_001193983.1 or STMMW_RS10570 | -
NAPRTase | H+ + Nicotinate + 5-Phospho-alpha-D-ribose 1-diphosphate => Nicotinate D-ribonucleotide + Diphosphate | cytosol | 2.4.2.11 | WP_000191399.1 or STMMW_RS05185 | -
Nicotinate D-Ribonucleotide Phosphohydrolase | H2O + Nicotinate D-ribonucleotide => Nicotinate D-ribonucleoside + phosphate | cytosol | 3.1.3.-, 3.1.3.5 | STMMW_RS00170 or STMMW_RS21115 or STMMW_RS02815 | -
nucleotide phosphatase | H+ + Nicotinate + alpha-D-Ribose 1-phosphate <=> Nicotinate D-ribonucleoside + phosphate | cytosol | 2.4.2.1 | STMMW_RS23470 or (WP_001119761.1 or WP_000224870.1) | -
L-aspartate oxidase | L-aspartate + O2 => Hydrogen peroxide + H+ + Iminoaspartate | cytosol | 1.4.3.16 | 568708.3.2820.peg | -
NAD Kinase | ATP + NAD+ => ADP + H+ + NADP+ | cytosol | 2.7.1.23 | STMMW_RS13955 | -
NAD kinase (dTTP) | dTTP + NAD+ => dTDP + H+ + NADP+ | cytosol | 2.7.1.23 | STMMW_RS13955 | -
nicotinamide-nucleotide adenylyltransferase | ATP + H+ + NMN => NAD+ + Diphosphate | cytosol | 2.7.7.1, 2.7.7.18 | STMMW_RS23520 or WP_001250067.1 or STMMW_RS03555 | -
NMN phosphatase | ADP + H+ + NMN => ATP + N-Ribosylnicotinamide | cytosol | 3.1.3.2 | STMMW_RS23520 or STMMW_RS00230 | -
Purine-Nucleoside Phosphorylase | phosphate + N-Ribosylnicotinamide <=> H+ + Nicotinamide + alpha-D-Ribose 1-phosphate | cytosol | 2.4.2.-, 2.4.2.1 | STMMW_RS23470 or (WP_000224870.1 or WP_001119761.1) | -
nicotinamidase | H2O + Nicotinamide => Nicotinate + Ammonium | cytosol | 3.5.1.19 | STMMW_RS06715 | -
NAD(P) transhydrogenase (B-specific) | NAD+ + NADPH <=> NADH + NADP+ | cytosol | 1.6.1.1 | (STMMW_RS21215 or WP_001120789.1) or STMMW_RS07640 or (STMMW_RS07645 or WP_000014056.1) | -

Genes: WP_000989177.1, STMMW_RS13760, 568708.3.2820.peg, STMMW_RS13955, 568708.3.1381.peg, WP_000970045.1, WP_000191399.1, STMMW_RS05185, STMMW_RS23520, WP_001250067.1, STMMW_RS03555, STMMW_RS00230, STMMW_RS06715, 568708.3.723.peg, WP_001193983.1, STMMW_RS10570, 568708.3.154.peg, STMMW_RS23470, WP_001119761.1, WP_000224870.1, STMMW_RS00170, STMMW_RS21115, STMMW_RS02815, 568708.3.826.peg, STMMW_RS21215, WP_001120789.1, STMMW_RS07640, STMMW_RS07645, WP_000014056.1

Subsystem: NAD metabolism